A KEGG organism pathway
Organism: Bacillus sp. OxB-1 (Prokaryotes > Bacteria > Bacilli > Bacillus)
Projected from a reference pathway through KEGG orthologs, so not all of it need apply to this organism.

## Genes
- OXB_3079: single-stranded-DNA-specific exonuclease recj [K07462; EC 3.1.-.-]
- OXB_0953: single-stranded DNA-binding protein [K03111]
- OXB_1462: single-strand binding protein [K03111]
- OXB_2862: single-stranded DNA-binding protein [K03111]
- OXB_0974: recombination protein F [K03629]
- OXB_2936: recombinational DNA repair protein [K03584]
- OXB_0996: recombination protein RecR [K06187]
- OXB_2117: recombinase A [K03553]
- OXB_3260: DNA polymerase I [K02335; EC 2.7.7.7]
- OXB_3089: Holliday junction ATP-dependent DNA helicase [K03550]
- OXB_3088: Holliday junction DNA helicase ruvb [K03551; EC 5.6.2.4]
- OXB_2008: ATP-dependent DNA helicase RecG [K03655; EC 5.6.2.4]
- OXB_3059: ATP-dependent exonuclease v subunit alpha [K03581; EC 3.1.11.5]
- OXB_3276: DNA-directed DNA polymerase III alpha subunit [K02337; EC 2.7.7.7]
- OXB_2083: DNA polymerase III PolC [K03763; EC 2.7.7.7]
- OXB_0972: DNA polymerase III subunit beta [K02338; EC 2.7.7.7]
- OXB_0994: DNA polymerase III subunit gamma and tau [K02343; EC 2.7.7.7]
- OXB_3035: DNA-directed DNA polymerase III delta subunit [K02340; EC 2.7.7.7]
- OXB_1007: DNA polymerase III subunit delta [K02341; EC 2.7.7.7]
- OXB_1472: DNA polymerase III subunit epsilon [K02342; EC 2.7.7.7]
- OXB_1994: primosomal protein n [K04066; EC 5.6.2.4]

The pathway described above: Homologous recombination - Bacillus sp. OxB-1
KEGG pathway baco03440
Class: Genetic Information Processing > Replication and repair
